Cardiolipin Biosynthesis CL(12:0/i-13:0/i-20:0/21:0) (SMP0193501)

Organism: Homo sapiens
Category: Metabolite Pathway / Metabolic

Summary:
Cardiolipin (CL) is an important component of the inner mitochondrial membrane where it constitutes about 20% of the total lipid composition. It is essential for the optimal function of numerous enzymes that are involved in mitochondrial energy metabolism (Wikipedia). Cardiolipin biosynthesis occurs mainly in the mitochondria, but there also exists an alternative synthesis route for CDP-diacylglycerol that takes place in the endoplasmic reticulum. This second route may supplement this pathway. All membrane-localized enzymes are coloured dark green in the image. First, dihydroxyacetone phosphate (or glycerone phosphate) from glycolysis is used by the cytosolic enzyme glycerol-3-phosphate dehydrogenase [NAD(+)] to synthesize sn-glycerol 3-phosphate. Second, the mitochondrial outer membrane enzyme glycerol-3-phosphate acyltransferase esterifies an acyl-group to the sn-1 position of sn-glycerol 3-phosphate to form 1-acyl-sn-glycerol 3-phosphate (lysophosphatidic acid or LPA). Third, the enzyme 1-acyl-sn-glycerol-3-phosphate acyltransferase converts LPA into phosphatidic acid (PA or 1,2-diacyl-sn-glycerol 3-phosphate) by esterifying an acyl-group to the sn-2 position of the glycerol backbone. PA is then transferred to the inner mitochondrial membrane to continue cardiolipin synthesis. Fourth, magnesium-dependent phosphatidate cytidylyltransferase catalyzes the conversion of PA into CDP-diacylglycerol. Fifth, CDP-diacylglycerol--glycerol-3-phosphate 3-phosphatidyltransferase synthesizes phosphatidylglycerophosphate (PGP). Sixth, phosphatidylglycerophosphatase and protein-tyrosine phosphatase dephosphorylates PGP to form phosphatidylglycerol (PG). Last, cardiolipin synthase catalyzes the synthesis of cardiolipin by transferring a phosphatidyl group from a second CDP-diacylglycerol to PG. It requires a divalent metal cation cofactor.

References:
PMID 16678169, PMID 21173190, PMID 22409430, PMID 18238778, PMID 16460752, PMID 24549054, PMID 7772607, PMID 14702039, PMID 17974005